Butanoate metabolism in Methylocystis bryophila
Subsystem of mbry_add_from_modelseed_4.xml_model (xinlia/BuildGEM), a genome-scale metabolic model of Methylocystis bryophila. It holds 4 reactions.
The model file names no subsystems; reactions are grouped by the subsystem or pathway that their identifiers have in BiGG, VMH, KEGG or MetaCyc, so a group may be only a fragment of its pathway.

- ATP + CoA + Acetoacetate => PPi + AMP + H+ + Acetoacetyl-CoA in the cytosol. Acetoacetate:CoA ligase (AMP-forming) (EC 6.2.1.16), no gene assigned.
- (R)-3-Hydroxybutanoyl-CoA <=> Poly-beta-hydroxybutyrate + CoA in the cytosol. R04254 (EC 2.3.1.-), no gene assigned.
- H2O + Poly-beta-hydroxybutyrate <=> (R)-3-((R)-3-Hydroxybutanoyloxy)butanoate + ((R)-3-Hydroxybutanoyl)(n-2) + H+ in the cytosol. rxn06858 (EC 3.1.1.75), no gene assigned.
- Acetate + Butyryl-CoA <=> Acetyl-CoA + Butyrate in the cytosol. Butanoyl-CoA:acetate CoA-transferase (EC 2.8.3.8), no gene assigned.